Cardiolipin Biosynthesis CL(14:1(9Z)/16:1(9Z)/18:1(9Z)/20:0) (SMP0097327, PW098350)

Organism: Drosophila melanogaster
Category: Metabolite Pathway / Metabolic

Summary
Cardiolipin (CL) is an important component of the inner mitochondrial membrane where it constitutes about 20% of the total lipid composition. It is essential for the optimal function of numerous enzymes that are involved in mitochondrial energy metabolism (Wikipedia). Cardiolipin biosynthesis occurs mainly in the mitochondria, but there also exists an alternative synthesis route for CDP-diacylglycerol that takes place in the endoplasmic reticulum. This second route may supplement this pathway. All membrane-localized enzymes are coloured dark green in the image. First, dihydroxyacetone phosphate (or glycerone phosphate) from glycolysis is used by the cytosolic enzyme glycerol-3-phosphate dehydrogenase [NAD(+)] to synthesize sn-glycerol 3-phosphate. Second, the mitochondrial outer membrane enzyme glycerol-3-phosphate acyltransferase esterifies an acyl-group to the sn-1 position of sn-glycerol 3-phosphate to form 1-acyl-sn-glycerol 3-phosphate (lysophosphatidic acid or LPA). Third, the enzyme 1-acyl-sn-glycerol-3-phosphate acyltransferase converts LPA into phosphatidic acid (PA or 1,2-diacyl-sn-glycerol 3-phosphate) by esterifying an acyl-group to the sn-2 position of the glycerol backbone. PA is then transferred to the inner mitochondrial membrane to continue cardiolipin synthesis. Fourth, magnesium-dependent phosphatidate cytidylyltransferase catalyzes the conversion of PA into CDP-diacylglycerol. Fifth, CDP-diacylglycerol--glycerol-3-phosphate 3-phosphatidyltransferase synthesizes phosphatidylglycerophosphate (PGP). Sixth, phosphatidylglycerophosphatase and protein-tyrosine phosphatase dephosphorylates PGP to form phosphatidylglycerol (PG). Last, cardiolipin synthase catalyzes the synthesis of cardiolipin by transferring a phosphatidyl group from a second CDP-diacylglycerol to PG. It requires a divalent metal cation cofactor.

Proteins
Phosphatidate cytidylyltransferase (CdsA-RA, B6IDT4); BcDNA.GH07066 (mino, Q9Y137); 1-acyl-sn-glycerol-3-phosphate acyltransferase (Agpat1, Q9VYJ4); Glycerol-3-phosphate dehydrogenase [NAD(+)], cytoplasmic (Gpdh, Q9VML0); CDP-diacylglycerol--glycerol-3-phosphate 3-phosphatidyltransferase (PL D, Q9VE36); Phosphatidylglycerophosphatase and protein-tyrosine phosphatase 1 (PTPMT1, Q9VCI6); Probable cardiolipin synthase (CMP-forming) (CLS, Q9VBN4)

Metabolites
CDP-DG(14:1(9Z)/16:1(9Z)); CDP-DG(18:1(9Z)/20:0); CL(14:1(9Z)/16:1(9Z)/18:1(9Z)/20:0); Coenzyme A; Cytidine monophosphate; Cytidine triphosphate; Dihydroxyacetone phosphate; Glycerol 3-phosphate; Hydrogen Ion; LPA(14:1(9Z)/0:0); Myristoleoyl-CoA; NAD; NADH; PA(14:1(9Z)/16:1(9Z)); PG(14:1(9Z)/16:1(9Z)); PGP(14:1(9Z)/16:1(9Z)); Palmitoleyl-CoA; Phosphate; Pyrophosphate; Water

Steps
1. NADH + Dihydroxyacetone phosphate + Hydrogen Ion => NAD + Glycerol 3-phosphate; catalyst: Glycerol-3-phosphate dehydrogenase [NAD(+)], cytoplasmic (Gpdh)
2. Myristoleoyl-CoA + Glycerol 3-phosphate => Coenzyme A + LPA(14:1(9Z)/0:0); catalyst: BcDNA.GH07066 (mino)
3. LPA(14:1(9Z)/0:0) + Palmitoleyl-CoA => Coenzyme A + PA(14:1(9Z)/16:1(9Z)); catalyst: 1-acyl-sn-glycerol-3-phosphate acyltransferase (Agpat1)
4. Transport: PA(14:1(9Z)/16:1(9Z)) [Mitochondrial Outer Membrane] => PA(14:1(9Z)/16:1(9Z)) [Mitochondrial Inner Membrane]
5. PA(14:1(9Z)/16:1(9Z)) + Cytidine triphosphate => CDP-DG(14:1(9Z)/16:1(9Z)) + Pyrophosphate; catalyst: Phosphatidate cytidylyltransferase (CdsA-RA); EC 2.7.7.41
6. CDP-DG(14:1(9Z)/16:1(9Z)) + Glycerol 3-phosphate => PGP(14:1(9Z)/16:1(9Z)) + Cytidine monophosphate; catalyst: CDP-diacylglycerol--glycerol-3-phosphate 3-phosphatidyltransferase (PL D); EC 2.7.8.5
7. PGP(14:1(9Z)/16:1(9Z)) + Water => PG(14:1(9Z)/16:1(9Z)) + Phosphate; catalyst: Phosphatidylglycerophosphatase and protein-tyrosine phosphatase 1 (PTPMT1)
8. PG(14:1(9Z)/16:1(9Z)) + CDP-DG(18:1(9Z)/20:0) => Cytidine monophosphate + CL(14:1(9Z)/16:1(9Z)/18:1(9Z)/20:0); catalyst: Probable cardiolipin synthase (CMP-forming) (CLS)

Linked pathways
Glycolysis via Dihydroxyacetone phosphate

References
PMID 21676256, PMID 22409430, PMID 21985965, PMID 10731132, PMID 12537568, PMID 12537572